A KEGG organism pathway
Organism: Staphylococcus simiae (Prokaryotes > Bacteria > Bacilli > Staphylococcus) (part 1 of 2)
Projected from a reference pathway through KEGG orthologs, so not all of it need apply to this organism.

Reaction sequence 1
(1) beta-D-Glucose 6-phosphate <=> D-Glucono-1,5-lactone 6-phosphate. beta-D-Glucose 6-phosphate + NADP+ <=> D-Glucono-1,5-lactone 6-phosphate + NADPH + H+ (R02736, EC 1.1.1.363, 1.1.1.49). Catalysed by glucose-6-phosphate 1-dehydrogenase: zwf (SAMEA4384339_1395). Alternatively: beta-D-Glucose 6-phosphate + NAD+ <=> D-Glucono-1,5-lactone 6-phosphate + NADH + H+ (R10907, EC 1.1.1.363). Catalysed by glucose-6-phosphate 1-dehydrogenase: zwf.
(2) D-Glucono-1,5-lactone 6-phosphate <=> 6-Phospho-D-gluconate. D-Glucono-1,5-lactone 6-phosphate + H2O <=> 6-Phospho-D-gluconate (R02035, EC 3.1.1.31). Catalysed by 6-phosphogluconolactonase: SAMEA4384339_1842.
(3) 6-Phospho-D-gluconate <=> D-Ribulose 5-phosphate. 6-Phospho-D-gluconate + NADP+ <=> D-Ribulose 5-phosphate + CO2 + NADPH + H+ (R01528, EC 1.1.1.44). Catalysed by 6-phosphogluconate dehydrogenase: gnd_2 (SAMEA4384339_1402). Alternatively: 6-Phospho-D-gluconate + NAD+ <=> D-Ribulose 5-phosphate + CO2 + NADH + H+ (R10221, EC 1.1.1.343). Catalysed by 6-phosphogluconate dehydrogenase: gnd_2.
(4) D-Ribulose 5-phosphate <=> D-Xylulose 5-phosphate (R01529, EC 5.1.3.1). Catalysed by ribulose-phosphate 3-epimerase: alsE (SAMEA4384339_0106), cfxE (SAMEA4384339_1108).
(5) From the product of step 3: D-Ribulose 5-phosphate <=> D-Ribose 5-phosphate. D-Ribose 5-phosphate <=> D-Ribulose 5-phosphate (R01056, EC 5.3.1.6). Catalysed by ribose 5-phosphate isomerase A: rpi (SAMEA4384339_2167); ribose 5-phosphate isomerase B: rpiB_1 (SAMEA4384339_0063), rpiB_2 (SAMEA4384339_0107).
(6) D-Ribose 5-phosphate + D-Xylulose 5-phosphate <=> Sedoheptulose 7-phosphate + D-Glyceraldehyde 3-phosphate. Sedoheptulose 7-phosphate + D-Glyceraldehyde 3-phosphate <=> D-Ribose 5-phosphate + D-Xylulose 5-phosphate (R01641, EC 2.2.1.1). Catalysed by transketolase: tkt (SAMEA4384339_1241).
(7) Sedoheptulose 7-phosphate + D-Glyceraldehyde 3-phosphate <=> D-Erythrose 4-phosphate + D-Fructose 6-phosphate (R08575, EC 2.2.1.2). Catalysed by transaldolase: tal (SAMEA4384339_1660).
(8) D-Erythrose 4-phosphate + D-Xylulose 5-phosphate <=> D-Fructose 6-phosphate + D-Glyceraldehyde 3-phosphate. D-Fructose 6-phosphate + D-Glyceraldehyde 3-phosphate <=> D-Erythrose 4-phosphate + D-Xylulose 5-phosphate (R01067, EC 2.2.1.1). Catalysed by transketolase: tkt.
(9) D-Fructose 6-phosphate <=> alpha-D-Glucose 6-phosphate. alpha-D-Glucose 6-phosphate <=> D-Fructose 6-phosphate (R13199, EC 5.3.1.9). Catalysed by glucose-6-phosphate isomerase: pgi (SAMEA4384339_0819).
(10) alpha-D-Glucose 6-phosphate <=> beta-D-Glucose 6-phosphate (R02739, EC 5.3.1.9). Catalysed by glucose-6-phosphate isomerase: pgi.

Reaction sequence 2
(1) D-Ribulose 5-phosphate + Formaldehyde <=> D-arabino-Hex-3-ulose 6-phosphate (R05338, EC 4.1.2.43). Catalysed by 3-hexulose-6-phosphate synthase: SAMEA4384339_0522.
(2) D-arabino-Hex-3-ulose 6-phosphate <=> D-Fructose 6-phosphate (R05339, EC 5.3.1.27). Catalysed by 6-phospho-3-hexuloisomerase: hxlB (SAMEA4384339_0523).
(3) D-Fructose 6-phosphate <=> D-Fructose 1,6-bisphosphate. ATP + D-Fructose 6-phosphate <=> ADP + D-Fructose 1,6-bisphosphate (R00756, EC 2.7.1.11). Catalysed by 6-phosphofructokinase 1: pfkA (SAMEA4384339_1581).
(4) D-Fructose 1,6-bisphosphate <=> D-Glyceraldehyde 3-phosphate. D-Fructose 1,6-bisphosphate <=> Glycerone phosphate + D-Glyceraldehyde 3-phosphate (R01068, EC 4.1.2.13). Catalysed by fructose-bisphosphate aldolase, class I: fda (SAMEA4384339_2409); fructose-bisphosphate aldolase, class II: fba (SAMEA4384339_1960).

Reaction sequence 3
(1) Acetyl-CoA <=> Acetyl phosphate. Acetyl-CoA + Orthophosphate <=> CoA + Acetyl phosphate (R00230, EC 2.3.1.8). Catalysed by phosphate acetyltransferase: pta (SAMEA4384339_0536).
(2) Acetyl phosphate <=> Acetate. ATP + Acetate <=> ADP + Acetyl phosphate (R00315, EC 2.7.2.1). Catalysed by acetate kinase: ackA (SAMEA4384339_1593).

Reaction sequence 4 (genes listed for only part of it)
(1) CO2 + D-Ribulose 1,5-bisphosphate <=> 3-Phospho-D-glycerate. Reaction R00024. No gene is listed for this step.
(2) 3-Phospho-D-glycerate <=> 3-Phospho-D-glyceroyl phosphate. ATP + 3-Phospho-D-glycerate <=> ADP + 3-Phospho-D-glyceroyl phosphate (R01512, EC 2.7.2.3). Catalysed by phosphoglycerate kinase: pgk (SAMEA4384339_0729).
(3) 3-Phospho-D-glyceroyl phosphate <=> D-Glyceraldehyde 3-phosphate. D-Glyceraldehyde 3-phosphate + Orthophosphate + NAD+ <=> 3-Phospho-D-glyceroyl phosphate + NADH + H+ (R01061, EC 1.2.1.12, 1.2.1.59). Catalysed by glyceraldehyde 3-phosphate dehydrogenase (phosphorylating): gap (SAMEA4384339_0728); glyceraldehyde-3-phosphate dehydrogenase (NAD(P)+) (phosphorylating): gapA2 (SAMEA4384339_1570). Alternatively: D-Glyceraldehyde 3-phosphate + Orthophosphate + NADP+ <=> 3-Phospho-D-glyceroyl phosphate + NADPH + H+ (R01063, EC 1.2.1.59). Catalysed by glyceraldehyde-3-phosphate dehydrogenase (NAD(P)+) (phosphorylating): gapA2.
(4) D-Glyceraldehyde 3-phosphate <=> Glycerone phosphate (R01015, EC 5.3.1.1). Catalysed by triosephosphate isomerase (TIM): tpiA (SAMEA4384339_0730).
(5) D-Glyceraldehyde 3-phosphate + Glycerone phosphate <=> D-Fructose 1,6-bisphosphate. Reaction R01068 (fda, fba), as in step 4 of reaction sequence 2.
(6) D-Fructose 1,6-bisphosphate <=> D-Fructose 6-phosphate. D-Fructose 1,6-bisphosphate + H2O <=> D-Fructose 6-phosphate + Orthophosphate (R00762, EC 3.1.3.11). Catalysed by fructose-1,6-bisphosphatase III: fbp (SAMEA4384339_2306).
(7) D-Fructose 6-phosphate + D-Glyceraldehyde 3-phosphate <=> D-Erythrose 4-phosphate + D-Xylulose 5-phosphate. Reaction R01067 (tkt), as in step 8 of reaction sequence 1.
(8) D-Erythrose 4-phosphate + Glycerone phosphate <=> Sedoheptulose 1,7-bisphosphate. Sedoheptulose 1,7-bisphosphate <=> Glycerone phosphate + D-Erythrose 4-phosphate (R01829, EC 4.1.2.13). Catalysed by fructose-bisphosphate aldolase, class I: fda; fructose-bisphosphate aldolase, class II: fba.
(9) From the product of step 7: D-Erythrose 4-phosphate + D-Fructose 6-phosphate <=> Sedoheptulose 7-phosphate + D-Glyceraldehyde 3-phosphate. Reaction R08575 (tal), as in step 7 of reaction sequence 1.
(10) From the product of step 8: Sedoheptulose 1,7-bisphosphate <=> Sedoheptulose 7-phosphate. Reaction R01845. No gene is listed for this step.
(11) Sedoheptulose 7-phosphate + D-Glyceraldehyde 3-phosphate <=> D-Ribose 5-phosphate + D-Xylulose 5-phosphate. Reaction R01641 (tkt), as in step 6 of reaction sequence 1.
(12) D-Ribose 5-phosphate <=> D-Ribulose 5-phosphate. Reaction R01056 (rpi, rpiB_1, rpiB_2), as in step 5 of reaction sequence 1.
(13) From the product of step 11: D-Xylulose 5-phosphate <=> D-Ribulose 5-phosphate. Reaction R01529 (alsE, cfxE), as in step 4 of reaction sequence 1.
(14) D-Ribulose 5-phosphate <=> D-Ribulose 1,5-bisphosphate. Reaction R01523. No gene is listed for this step.

Reaction sequence 5 (genes listed for only part of it)
(1) Acetyl-CoA <=> Pyruvate. 2 Reduced ferredoxin + Acetyl-CoA + CO2 + 2 H+ <=> 2 Oxidized ferredoxin + Pyruvate + CoA (R01196, EC 1.2.7.11). Catalysed by 2-oxoglutarate/2-oxoacid ferredoxin oxidoreductase subunit alpha: SAMEA4384339_1174; 2-oxoglutarate/2-oxoacid ferredoxin oxidoreductase subunit beta: porB (SAMEA4384339_1175).
(2) Pyruvate <=> Phosphoenolpyruvate. Reaction R00199 or R00206. No gene is listed for this step.
(3) Phosphoenolpyruvate <=> Oxaloacetate. Reaction R00345. No gene is listed for this step.
- Alternative to steps 2-3: Pyruvate <=> Oxaloacetate. ATP + Pyruvate + HCO3- <=> ADP + Orthophosphate + Oxaloacetate (R00344, EC 6.4.1.1). Catalysed by pyruvate carboxylase: cfiB_1 (SAMEA4384339_1026).
(4) Oxaloacetate <=> (S)-Malate. Reaction R00342. No gene is listed for this step.
(5) (S)-Malate <=> Fumarate. (S)-Malate <=> Fumarate + H2O (R01082, EC 4.2.1.2). Catalysed by fumarate hydratase, class II: citG (SAMEA4384339_1738).
(6) Fumarate <=> Succinate. Quinone + Succinate <=> Hydroquinone + Fumarate (R02164, EC 1.3.5.1). Catalysed by succinate dehydrogenase flavoprotein subunit: sdhA_1 (SAMEA4384339_1053); succinate dehydrogenase iron-sulfur subunit: frdB (SAMEA4384339_1054); succinate dehydrogenase cytochrome b subunit: sdhC (SAMEA4384339_1052).
(7) Succinate <=> Succinyl-CoA. ATP + Succinate + CoA <=> ADP + Orthophosphate + Succinyl-CoA (R00405, EC 6.2.1.5). Catalysed by succinyl-CoA synthetase alpha subunit: sucD (SAMEA4384339_1132); succinyl-CoA synthetase beta subunit: sucC (SAMEA4384339_1131).
(8) Succinyl-CoA <=> 2-Oxoglutarate. 2 Reduced ferredoxin + Succinyl-CoA + CO2 + 2 H+ <=> 2 Oxidized ferredoxin + 2-Oxoglutarate + CoA (R01197, EC 1.2.7.11, 1.2.7.3). Catalysed by 2-oxoglutarate/2-oxoacid ferredoxin oxidoreductase subunit alpha: SAMEA4384339_1174; 2-oxoglutarate/2-oxoacid ferredoxin oxidoreductase subunit beta: porB.
(9) 2-Oxoglutarate <=> Isocitrate. Isocitrate + NADP+ <=> 2-Oxoglutarate + CO2 + NADPH + H+ (R00267, EC 1.1.1.42). Catalysed by isocitrate dehydrogenase: citC (SAMEA4384339_1577).
(10) Isocitrate <=> cis-Aconitate. Isocitrate <=> cis-Aconitate + H2O (R01900, EC 4.2.1.3). Catalysed by aconitate hydratase: citB (SAMEA4384339_1248).
(11) cis-Aconitate <=> Citrate. Citrate <=> cis-Aconitate + H2O (R01325, EC 4.2.1.3). Catalysed by aconitate hydratase: citB.
(12) Citrate <=> (3S)-Citryl-CoA. Reaction R01322. No gene is listed for this step.
(13) (3S)-Citryl-CoA <=> Oxaloacetate + Acetyl-CoA. Reaction R00354. No gene is listed for this step.

Reaction sequence 6
(1) Nitrate <=> Nitrite. Nitrite + Acceptor + H2O <=> Nitrate + Reduced acceptor (R00798, EC 1.7.99.-). Catalysed by nitrate reductase / nitrite oxidoreductase, alpha subunit: narG (SAMEA4384339_2232); nitrate reductase / nitrite oxidoreductase, beta subunit: narH (SAMEA4384339_2231); nitrate reductase gamma subunit: narI (SAMEA4384339_2229).
(2) Nitrite <=> Ammonia. Ammonia + 3 NAD+ + 2 H2O <=> Nitrite + 3 NADH + 3 H+ (R00787, EC 1.7.1.4). Catalysed by nitrite reductase [NAD(P)H] small subunit: nasE (SAMEA4384339_2234); nitrite reductase [NAD(P)H] large subunit: nasD (SAMEA4384339_2235). Alternatively: Ammonia + 3 NADP+ + 2 H2O <=> Nitrite + 3 NADPH + 3 H+ (R00789, EC 1.7.1.4). Catalysed by nitrite reductase [NAD(P)H] small subunit: nasE; nitrite reductase [NAD(P)H] large subunit: nasD.

Further reactions
- Acetyl-CoA <=> Malonyl-CoA. ATP + Acetyl-CoA + HCO3- <=> ADP + Orthophosphate + Malonyl-CoA (R00742, EC 6.4.1.2). Catalysed by acetyl-CoA carboxylase, biotin carboxylase subunit: cfiB_2 (SAMEA4384339_1418), accC (SAMEA4384339_1493); acetyl-CoA carboxylase carboxyl transferase subunit alpha: accA (SAMEA4384339_1582); acetyl-CoA carboxylase carboxyl transferase subunit beta: accD (SAMEA4384339_1583); acetyl-CoA carboxylase biotin carboxyl carrier protein: accB_1 (SAMEA4384339_1419), accB_2 (SAMEA4384339_1494).
- Propenoyl-CoA <=> Propanoyl-CoA. Propanoyl-CoA + NADP+ <=> Propenoyl-CoA + NADPH + H+ (R00919, EC 1.3.1.-). Catalysed by acrylyl-CoA reductase (NADPH): yhfP (SAMEA4384339_2207).
- (S)-3-Hydroxybutanoyl-CoA <=> Acetoacetyl-CoA. (S)-3-Hydroxybutanoyl-CoA + NAD+ <=> Acetoacetyl-CoA + NADH + H+ (R01975, EC 1.1.1.35). Catalysed by 3-hydroxyacyl-CoA dehydrogenase: SAMEA4384339_0169.
- Acetoacetyl-CoA <=> Acetyl-CoA. 2 Acetyl-CoA <=> CoA + Acetoacetyl-CoA (R00238, EC 2.3.1.16, 2.3.1.9). Catalysed by acetyl-CoA C-acetyltransferase: 3-ketoacyl-CoA thiolase (SAMEA4384339_0311); acetyl-CoA acyltransferase: fadA (SAMEA4384339_0168).
- Catechol <=> 2-Hydroxymuconate semialdehyde. Catechol + Oxygen <=> 2-Hydroxymuconate semialdehyde (R00816, EC 1.13.11.2). Catalysed by catechol 2,3-dioxygenase: catE_1 (SAMEA4384339_1082), catE_2 (SAMEA4384339_2313).
- 2-Hydroxymuconate <=> gamma-Oxalocrotonate (R03966, EC 5.3.2.6). Catalysed by 4-oxalocrotonate tautomerase: SAMEA4384339_1260.
- Acetaldehyde <=> Acetyl-CoA. Acetaldehyde + CoA + NAD+ <=> Acetyl-CoA + NADH + H+ (R00228, EC 1.2.1.10). Catalysed by acetaldehyde dehydrogenase / alcohol dehydrogenase: adhE (SAMEA4384339_0115).
- 4-Methylcatechol <=> 2-Hydroxy-5-methyl-cis,cis-muconic semialdehyde. 4-Methylcatechol + Oxygen <=> 2-Hydroxy-5-methyl-cis,cis-muconic semialdehyde (R05295, EC 1.13.11.2). Catalysed by catechol 2,3-dioxygenase: catE_1, catE_2.
- 2-Hydroxy-5-methyl-cis,cis-muconate <=> 2-Oxo-5-methyl-cis-muconate (R05389, EC 5.3.2.6). Catalysed by 4-oxalocrotonate tautomerase: SAMEA4384339_1260.
- Oxaloacetate + Acetyl-CoA <=> Citrate. Citrate + CoA <=> Acetyl-CoA + H2O + Oxaloacetate (R00351, EC 2.3.3.1, 2.3.3.5). Catalysed by citrate synthase: citZ (SAMEA4384339_1578).
- Isocitrate <=> Oxalosuccinate. Isocitrate + NADP+ <=> Oxalosuccinate + NADPH + H+ (R01899, EC 1.1.1.42). Catalysed by isocitrate dehydrogenase: citC.
- Oxalosuccinate <=> 2-Oxoglutarate. Oxalosuccinate <=> 2-Oxoglutarate + CO2 (R00268, EC 1.1.1.42). Catalysed by isocitrate dehydrogenase: citC.
- 2-Oxoglutarate <=> L-Glutamate. L-Glutamate + NADP+ + H2O <=> 2-Oxoglutarate + Ammonia + NADPH + H+ (R00248, EC 1.4.1.13). Catalysed by glutamate synthase (NADPH) large chain: gltB_1 (SAMEA4384339_0390); glutamate synthase (NADPH) small chain: gltD (SAMEA4384339_0391).
- Glutaryl-CoA <=> Crotonoyl-CoA. Glutaryl-CoA + Electron-transferring flavoprotein <=> Crotonoyl-CoA + Reduced electron-transferring flavoprotein + CO2 (R02488, EC 1.3.8.6). Catalysed by glutaryl-CoA dehydrogenase: SAMEA4384339_0170.
- Glycine <=> L-Serine. 5,10-Methylenetetrahydrofolate + Glycine + H2O <=> Tetrahydrofolate + L-Serine (R00945, EC 2.1.2.1). Catalysed by glycine hydroxymethyltransferase: glyA (SAMEA4384339_1948).
- Hydroxypyruvate <=> D-Glycerate. D-Glycerate + NAD+ <=> Hydroxypyruvate + NADH + H+ (R01388, EC 1.1.1.26). Catalysed by glyoxylate reductase: ghrB_1 (SAMEA4384339_0788).
- D-Glycerate <=> 2-Phospho-D-glycerate. D-Glycerate + ATP <=> 2-Phospho-D-glycerate + ADP (R08572, EC 2.7.1.165). Catalysed by glycerate 2-kinase: glxK_1 (SAMEA4384339_0688), glxK_2 (SAMEA4384339_2254).
- 2-Phospho-D-glycerate <=> Phosphoenolpyruvate. 2-Phospho-D-glycerate <=> Phosphoenolpyruvate + H2O (R00658, EC 4.2.1.11). Catalysed by enolase 1/2/3: eno (SAMEA4384339_0732).
- 3-Oxoadipyl-CoA <=> Succinyl-CoA. Succinyl-CoA + Acetyl-CoA <=> CoA + 3-Oxoadipyl-CoA (R00829, EC 2.3.1.16). Catalysed by acetyl-CoA acyltransferase: fadA.
- Acetate <=> Acetyl-CoA. ATP + Acetate + CoA <=> AMP + Diphosphate + Acetyl-CoA (R00235, EC 6.2.1.1). Catalysed by acetyl-CoA synthetase: acsA (SAMEA4384339_1616), bclA (SAMEA4384339_2414).
- Formate + Tetrahydrofolate <=> 10-Formyltetrahydrofolate. Tetrahydrofolate + Formate + ATP <=> ADP + Orthophosphate + 10-Formyltetrahydrofolate (R00943, EC 6.3.4.3). Catalysed by formate--tetrahydrofolate ligase: fhs (SAMEA4384339_1615).
- 10-Formyltetrahydrofolate <=> 5,10-Methenyltetrahydrofolate. 5,10-Methenyltetrahydrofolate + H2O <=> 10-Formyltetrahydrofolate + H+ (R01655, EC 3.5.4.9). Catalysed by methylenetetrahydrofolate dehydrogenase (NADP+) / methenyltetrahydrofolate cyclohydrolase: folD (SAMEA4384339_0975).
- 5,10-Methenyltetrahydrofolate <=> 5,10-Methylenetetrahydrofolate. 5,10-Methylenetetrahydrofolate + NADP+ <=> 5,10-Methenyltetrahydrofolate + NADPH (R01220, EC 1.5.1.5). Catalysed by methylenetetrahydrofolate dehydrogenase (NADP+) / methenyltetrahydrofolate cyclohydrolase: folD.
- 5,10-Methylenetetrahydrofolate <=> 5-Methyltetrahydrofolate. 5-Methyltetrahydrofolate + NAD+ <=> 5,10-Methylenetetrahydrofolate + NADH + H+ (R07168, EC 1.5.1.54). Catalysed by methionine synthase / methylenetetrahydrofolate reductase (NADH): metH (SAMEA4384339_0314).
- L-Aspartate <=> 4-Phospho-L-aspartate. ATP + L-Aspartate <=> ADP + 4-Phospho-L-aspartate (R00480, EC 2.7.2.4). Catalysed by aspartate kinase: lysC2 (SAMEA4384339_1224), lysC (SAMEA4384339_1292).
- 4-Phospho-L-aspartate <=> L-Aspartate 4-semialdehyde. L-Aspartate 4-semialdehyde + Orthophosphate + NADP+ <=> 4-Phospho-L-aspartate + NADPH + H+ (R02291, EC 1.2.1.11). Catalysed by aspartate-semialdehyde dehydrogenase: asd (SAMEA4384339_1293).
- Oxaloacetate <=> Phosphoenolpyruvate. ATP + Oxaloacetate <=> ADP + Phosphoenolpyruvate + CO2 (R00341, EC 4.1.1.49). Catalysed by phosphoenolpyruvate carboxykinase (ATP): pckA (SAMEA4384339_1668).
- Sulfite <=> Hydrogen sulfide. Hydrogen sulfide + 3 NADP+ + 3 H2O <=> Sulfite + 3 NADPH + 3 H+ (R00858, EC 1.8.1.2). Catalysed by sulfite reductase (NADPH) flavoprotein alpha-component: cysJ (SAMEA4384339_2426).
- Nitrate <=> Nitrite. Nitrate + Hydroquinone <=> Nitrite + Quinone + H2O (R09497, EC 1.7.5.1). Catalysed by nitrate reductase / nitrite oxidoreductase, alpha subunit: narG; nitrate reductase / nitrite oxidoreductase, beta subunit: narH; nitrate reductase gamma subunit: narI.
- Thiosulfate <=> Tetrathionate. 2 Thiosulfate + Decylubiquinone <=> Tetrathionate + Decylubiquinol (R07177, EC 1.8.5.2). Catalysed by thiosulfate dehydrogenase (quinone) large subunit: SAMEA4384339_0652.
- (Z)-But-2-ene-1,2,3-tricarboxylate <=> (2S,3R)-3-Hydroxybutane-1,2,3-tricarboxylate. (2S,3R)-3-Hydroxybutane-1,2,3-tricarboxylate <=> (Z)-But-2-ene-1,2,3-tricarboxylate + H2O (R04425, EC 4.2.1.99). Catalysed by aconitate hydratase A / 2-methylisocitrate dehydratase: citB.
- (S)-Malate <=> Oxaloacetate. (S)-Malate + Quinone <=> Oxaloacetate + Hydroquinone (R00361, EC 1.1.5.4). Catalysed by malate dehydrogenase (quinone): mqo1 (SAMEA4384339_2201), mqo2 (SAMEA4384339_2413).
- Acetaldehyde <=> Acetate. Acetaldehyde + NAD+ + H2O <=> Acetate + NADH + H+ (R00710, EC 1.2.1.3). Catalysed by aldehyde dehydrogenase (NAD+): aldA (SAMEA4384339_0117), SAMEA4384339_1957.
- Glycolate <=> Glyoxylate. Glycolate + NAD+ <=> Glyoxylate + NADH + H+ (R00717, EC 1.1.1.26). Catalysed by glyoxylate reductase: ghrB_1.
- Pyruvate <=> Phosphoenolpyruvate. ATP + Pyruvate <=> ADP + Phosphoenolpyruvate (R00200, EC 2.7.1.40). Catalysed by pyruvate kinase: pykA (SAMEA4384339_1580).

This pathway is Microbial metabolism in diverse environments - Staphylococcus simiae.
KEGG pathway ssim01120
Class: Pathway map
